Tyrosine metabolism in an organism or community that the file does not name
Subsystem of S61_minglc_871_04-11-2021 (andreas-wagner-uzh/community-assembly-2022), a genome-scale metabolic model of an organism or community that the file does not name. It holds 12 reactions.
The model file names no subsystems; reactions are grouped by the subsystem or pathway that their identifiers have in BiGG, VMH, KEGG or MetaCyc, so a group may be only a fragment of its pathway.

reaction | equation | compartment | EC | gene rule | PMID
R00736: L-Tyrosine carboxy-lyase | L-Tyrosine → CO2 + tym | cytosol | - | - | -
R03338: 4-Hydroxyphenyllactate:NADP+ oxidoreductase | NADP + HPL ⇌ NADPH + H+ + p-hydroxyphenylpyruvate | cytosol | - | - | -
R00042: 4-Hydroxyphenylpyruvate:oxygen oxidoreductase (decarboxylating) | O2 + 2 p-hydroxyphenylpyruvate → 2 CO2 + 2 4-Hydroxyphenylacetate | cytosol | - | - | -
R02697: 4-Hydroxyphenylacetaldehyde:NADP+ oxidoreductase | H2O + NADP + 4-Hydroxyphenylacetaldehyde ⇌ NADPH + H+ + 4-Hydroxyphenylacetate | cytosol | - | - | -
R02080: 3-Hydroxy-L-tyrosine carboxy-lyase | L-Dopa → CO2 + dopa | cytosol | - | - | -
R04300: 4-(2-Aminoethyl)-1,2-benzenediol:oxygen | H2O + O2 + dopa → NH3 + H2O2 + 34dhpac | cytosol | - | - | -
R03302: 3,4-Dihydroxyphenylacetaldehyde:NADP+ oxidoreductase | H2O + NADP + 34dhpac ⇌ NADPH + H+ + Homoprotocatechuate | cytosol | - | - | -
R03303: 3,4-Dihydroxyphenylacetate:oxygen 2,3-oxidoreductase (decyclizing) | O2 + Homoprotocatechuate ⇌ 5-Carboxymethyl-2-hydroxymuconic semialdehyde | cytosol | - | - | -
R00728: L-Tyrosine phenol-lyase (deaminating) | H2O + L-Tyrosine ⇌ NH3 + Pyruvate + Phenol | cytosol | - | - | -
R02656: Gentisate:oxygen 1,2-oxidoreductase (decyclizing) | O2 + Gentisate → Maleylpyruvate | cytosol | - | - | -
R03868: 3-Maleylpyruvate cis-trans-isomerase | Maleylpyruvate → 3-Fumarylpyruvate | cytosol | - | - | -
R03181: 4-Maleylacetoacetate cis-trans-isomerase | 4-Maleylacetoacetate → Fumarylacetoacetate | cytosol | - | - | -